Pentose and glucuronate interconversions in Lentilactobacillus parafarraginis F0439
Subsystem of Lactobacillus parafarraginis F0439 (Tjmoutinho/Lactobacillus), a genome-scale metabolic model of Lentilactobacillus parafarraginis F0439. It holds 14 reactions and 26 genes.
The model file names no subsystems; reactions are grouped by the subsystem or pathway that their identifiers have in BiGG, VMH, KEGG or MetaCyc, so a group may be only a fragment of its pathway.

1. ATP:D-ribulose 5-phosphotransferase, EC 2.7.1.16, 2.7.1.47
   ATP + D-Ribulose <-> ADP + H+ + D-Ribulose5-phosphate  (cytosol)
   Genes: 797515_._3_._peg_._906 or 797515_._3_._peg_._1325

2. D-xylose aldose-ketose-isomerase, EC 5.3.1.5
   Xylose <-> D-Lyxulose  (cytosol)
   Genes: (797515_._3_._peg_._239 or 797515_._3_._peg_._240 or 797515_._3_._peg_._241) or (797515_._3_._peg_._1940 or 797515_._3_._peg_._1948)

3. ATP:D-xylulose 5-phosphotransferase, EC 2.7.1.17
   ATP + D-Lyxulose <-> ADP + H+ + D-Xylulose5-phosphate  (cytosol)
   Genes: 797515_._3_._peg_._1897 or 797515_._3_._peg_._238

4. L-ribulose-5-phosphate 4-epimerase, EC 5.1.3.4
   L-ribulose-5-phosphate <-> D-Xylulose5-phosphate  (cytosol)
   Genes: 797515_._3_._peg_._907

5. UTP:alpha-D-glucose-1-phosphate uridylyltransferase, EC 2.7.7.9
   UTP + Glucose-1-phosphate <-> PPi + UDP-glucose  (cytosol)
   Genes: 797515_._3_._peg_._390

6. D-Galacturonate aldose-ketose-isomerase, EC 5.3.1.12
   D-Galacturonate <-> D-Tagaturonate  (cytosol)
   Genes: 797515_._3_._peg_._1410 or 797515_._3_._peg_._1418

7. D-Mannonate:NAD+ 5-oxidoreductase, EC 1.1.1.57
   NAD + D-Mannonate <-> NADH + H+ + D-Fructuronate  (cytosol)
   Genes: 797515_._3_._peg_._1409

8. D-glucuronate aldose-ketose-isomerase, EC 5.3.1.12
   Glucuronate <-> D-Fructuronate  (cytosol)
   Genes: 797515_._3_._peg_._1410 or 797515_._3_._peg_._1418

9. L-Arabitol:NADP+ 1-oxidoreductase, EC 1.1.1.21
   NADP + L-Lyxitol <-> NADPH + H+ + L-Arabinose  (cytosol)
   Genes: 797515_._3_._peg_._1329 or 797515_._3_._peg_._1362 or 797515_._3_._peg_._1437 or 797515_._3_._peg_._184 or 797515_._3_._peg_._185

10. L-Arabinose aldose-ketose-isomerase, EC 5.3.1.4
   L-Arabinose <-> L-Ribulose  (cytosol)
   Genes: (797515_._3_._peg_._1434 or 797515_._3_._peg_._924) or 797515_._3_._peg_._15

11. ATP:L-ribulose 5-phosphotransferase, EC 2.7.1.16
   ATP + L-Ribulose <-> ADP + H+ + L-ribulose-5-phosphate  (cytosol)
   Genes: 797515_._3_._peg_._906

12. D-mannonate hydro-lyase, EC 4.2.1.8
   D-Mannonate -> H2O + 2-keto-3-deoxygluconate  (cytosol)
   Genes: 797515_._3_._peg_._1995

13. 2-Dehydro-3-deoxy-D-gluconate:NAD+ 5-oxidoreductase, EC 1.1.1.125, 1.1.1.127
   NAD + 2-keto-3-deoxygluconate <-> NADH + H+ + 2,5-Diketo-3-deoxy-D-gluconate  (cytosol)
   Genes: 797515_._3_._peg_._688 or 797515_._3_._peg_._688

14. L-xylulose 1-phosphate glycolaldehyde-lyase (glycerone-phosphate-forming), EC 4.1.2.19
   L-Xylulose 1-phosphate <-> Glycerone-phosphate + Glycolaldehyde  (cytosol)
   Genes: 797515_._3_._peg_._1374 or 797515_._3_._peg_._8